One subsystem of SRR9206002.asm1 (Gibbons-Lab/2021_microbiome_course_data), a genome-scale metabolic model of an organism or community that the file does not name: 5 reactions and 5 genes.
The model file names no subsystems; reactions are grouped by the subsystem or pathway that their identifiers have in BiGG, VMH, KEGG or MetaCyc, so a group may be only a fragment of its pathway.

- L-Malate + NAD+ → CO2 + NADH + Pyruvate in the cytosol. Malic enzyme (NAD) (EC 1.1.1.38, 1.1.1.39), encoded by k141_15_326.
- L-Malate + NADP+ → CO2 + NADPH + Pyruvate in the cytosol. Malic enzyme (NADP) (EC 1.1.1.40), encoded by k141_15_326.
- H2O + Diphosphate → H+ + 2 Phosphate in the cytosol. Inorganic diphosphatase (EC 3.6.1.1), encoded by k141_1_60 or k141_25_19 or k141_43_201.
- H2O + Inorganic triphosphate → H+ + Phosphate + Diphosphate in the cytosol. Inorganic triphosphatase (EC 3.6.1.25), encoded by k141_1_60.
- ATP + Oxaloacetate → ADP + CO2 + Phosphoenolpyruvate in the cytosol. Phosphoenolpyruvate carboxykinase (EC 4.1.1.49), encoded by k141_17_70.

Subsystem: Anaplerotic Reactions